One subsystem of MegaModel for ASV00410 from 2 GCFs (ModelSEED/ProjectNotebooks), a genome-scale metabolic model of an organism or community that the file does not name: 19 reactions and 25 genes.
The model file names no subsystems; reactions are grouped by the subsystem or pathway that their identifiers have in BiGG, VMH, KEGG or MetaCyc, so a group may be only a fragment of its pathway.

reaction | equation | compartment | EC | gene rule | PMID
6-phospho-beta-glucosidase | Salicin 6-phosphate + H2O → 2-(Hydroxymethyl)phenol + D-Glucose 6-phosphate | cytosol | 3.2.1.86 | g.24438.CDS.35 or g.24438.CDS.1805 or g.24438.CDS.182 or g.24438.CDS.1266 or g.24438.CDS.1272 or g.24438.CDS.1934 | -
Glucose-6-Phosphate Isomerase | D-Glucose 6-phosphate ⇌ D-Fructose 6-phosphate | cytosol | 5.3.1.9 | 1127131.3.692_27.peg | -
beta-D-Glucose 6-phosphate ketol-isomerase | beta-D-glucose 6-phosphate ⇌ D-Fructose 6-phosphate | cytosol | 5.3.1.9 | g.24438.CDS.109 | -
Phosphofructokinase | ATP + D-Fructose 6-phosphate → ADP + D-Fructose 1,6-bisphosphate + H+ | cytosol | 2.7.1.11 | - | -
Arbutin 6-phosphate glucohydrolase | Arbutin 6-phosphate + H2O → beta-D-glucose 6-phosphate + Hydroquinone | cytosol | 3.2.1.86 | g.24438.CDS.1266 or g.24438.CDS.182 or g.24438.CDS.35 or g.24438.CDS.1805 or g.24438.CDS.1934 or g.24438.CDS.1272 or g.24438.CDS.1805 or g.24438.CDS.35 or g.24438.CDS.1266 or g.24438.CDS.182 or g.24438.CDS.1272 or g.24438.CDS.1934 | -
phosphoglucomutase | beta D-Glucose 1-phosphate ⇌ beta-D-glucose 6-phosphate | cytosol | 5.4.2.2 | g.24438.CDS.181 or g.24438.CDS.181 | -
Enolase | D-Glycerate 2-phosphate ⇌ H2O + Phosphoenolpyruvate | cytosol | 4.2.1.11 | 1127131.3.658_3.peg | -
Pyruvate Kinase | ADP + H+ + Phosphoenolpyruvate → ATP + Pyruvate | cytosol | 2.7.1.40 | 1127131.3.764_36.peg | -
L-Lactate Dehydrogenase | L-lactate + NAD+ ⇌ H+ + NADH + Pyruvate | cytosol | 1.1.1.27 | g.24438.CDS.1713 or g.24438.CDS.346 or g.24438.CDS.1713 or g.24438.CDS.346 | -
glycogen synthase (ADPGlc) | ADP alpha-D-glucoside(2-) → ADP + Glycogen + H+ | cytosol | 2.4.1.21 | g.24438.CDS.1891 | -
glycogen phosphorylase | Glycogen + phosphate → D-Glucose 1-phosphate | cytosol | - | g.24438.CDS.1755 | -
glucose-1-phosphate adenylyltransferase | ATP + D-Glucose 1-phosphate + H+ → ADP alpha-D-glucoside(2-) + Diphosphate | cytosol | 2.7.7.27 | g.24438.CDS.1025 and g.24438.CDS.1606 | -
Hexokinase (D-Glucose:ATP) | ATP + D-glucose → ADP + D-Glucose 6-phosphate + H+ | cytosol | 2.7.1.1, 2.7.1.2 | 1127131.3.peg.1328 | -
ATPD-glucose 6-phosphotransferase | beta D-glucose + ATP → ADP + beta-D-glucose 6-phosphate + H+ | cytosol | 2.7.1.1 | g.24438.CDS.1602 | -
Phosphoglycerate Mutase | D-Glycerate 2-phosphate ⇌ 3-Phospho-D-glycerate | cytosol | 5.4.2.1, 5.4.2.11, 5.4.2.12 | 1127131.3.435_33.peg | -
Phosphoglycerate Kinase | 3-Phospho-D-glycerate + ATP ⇌ 3-Phospho-D-glyceroyl phosphate + ADP | cytosol | 2.7.2.3 | 1127131.3.1770_30.peg | -
Diphosphoglyceromutase | 3-Phospho-D-glyceroyl phosphate ⇌ 2,3-bisphosphonato-D-glycerate(5-) + H+ | cytosol | 5.4.2.4 | g.24438.CDS.1691 | -
Glyceraldehyde-3-Phosphate Dehydrogenase | Glyceraldehyde 3-phosphate + NAD+ + phosphate ⇌ 3-Phospho-D-glyceroyl phosphate + H+ + NADH | cytosol | 1.2.1.12, 1.2.1.59 | 1127131.3.1769_11.peg | -
Triose-Phosphate Isomerase | Dihydroxyacetone phosphate ⇌ Glyceraldehyde 3-phosphate | cytosol | 5.3.1.1 | 1127131.3.661_45.peg or 1127131.3.970_45.peg | -

Genes: g.24438.CDS.35, g.24438.CDS.1805, g.24438.CDS.182, g.24438.CDS.1266, g.24438.CDS.1272, g.24438.CDS.1934, g.24438.CDS.1691, 1127131.3.658_3.peg, g.24438.CDS.109, 1127131.3.1769_11.peg, g.24438.CDS.1755, g.24438.CDS.1891, g.24438.CDS.1025, g.24438.CDS.1606, 1127131.3.peg.1328, g.24438.CDS.1602, g.24438.CDS.1713, g.24438.CDS.346, 1127131.3.692_27.peg, 1127131.3.1770_30.peg, 1127131.3.435_33.peg, g.24438.CDS.181, 1127131.3.764_36.peg, 1127131.3.661_45.peg, 1127131.3.970_45.peg

Subsystem: Glycolysis / Gluconeogenesis